One subsystem of EMBL GEMs Staphylococcus equorum KS1039, a genome-scale metabolic model of Staphylococcus equorum KS1039: 10 reactions and 14 genes.
The model file names no subsystems; reactions are grouped by the subsystem or pathway that their identifiers have in BiGG, VMH, KEGG or MetaCyc, so a group may be only a fragment of its pathway.

- CoA + S Succinyldihydrolipoamide → Succinyl-CoA + Dihydrolipoamide in the cytosol. Oxoglutarate dehydrogenase (dihydrolipoamide S-succinyltransferase) (EC 2.3.1.61), encoded by sucB.
- ATP + CoA + Succinate ⇌ ADP + Phosphate + Succinyl-CoA in the cytosol. Succinyl-CoA synthetase (ADP-forming) (EC 6.2.1.5), encoded by WP_002507866.1 and WP_002507867.1.
- Fumarate + H2O ⇌ L-Malate in the cytosol. Fumarase (EC 4.2.1.2), encoded by WP_002507237.1.
- L-Malate + NAD+ ⇌ H+ + NADH + Oxaloacetate in the cytosol. Malate dehydrogenase (EC 1.1.1.37), encoded by WP_002506573.1 or WP_056935353.1.
- Acetyl-CoA + H2O + Oxaloacetate → Citrate + CoA + H+ in the cytosol. Citrate synthase (EC 2.3.3.3), encoded by WP_002507364.1.
- Citrate ⇌ Isocitrate in the cytosol. Aconitase (EC 4.2.1.3), encoded by WP_056935599.1.
- Isocitrate + NADP+ ⇌ 2-Oxoglutarate + CO2 + NADPH in the cytosol. Isocitrate dehydrogenase (NADP) (EC 1.1.1.42), encoded by WP_056935720.1.
- L-Malate + Ubiquinone-8 → Oxaloacetate + Ubiquinol-8 in the cytosol. Malate dehydrogenase (ubiquinone 8 as acceptor), encoded by WP_002506843.1.
- L-Malate + Menaquinone 8 → Menaquinol 8 + Oxaloacetate in the cytosol. Malate dehydrogenase (menaquinone 8 as acceptor), encoded by WP_056936012.1.
- FADH2 + Fumarate → FAD + Succinate in the cytosol. Succinate dehydrogenase (EC 1.3.5.1), encoded by sdhB and sdhA and I6I25_RS07070.

Genes: WP_056935599.1, sucB, WP_002507364.1, WP_002507237.1, WP_056935720.1, WP_002506573.1, WP_056935353.1, WP_002506843.1, WP_056936012.1, sdhB, sdhA, I6I25_RS07070, WP_002507866.1, WP_002507867.1

Subsystem: Citric Acid Cycle